Path2Models BMID000000140897: Retinol metabolism
Organism: Staphylococcus aureus subsp. aureus USA300_FPR3757
2 reactions and 3 genes.
The model assigns no subsystems; reactions are grouped by the KEGG pathway of their KEGG reaction, so a group may be only a fragment of its pathway. Arrows are two-way because the pipeline did not curate directions.

reaction | equation | compartment | EC | gene rule | PMID
retinol:NAD+ oxidoreductase | H(+) + NADH(2-) + retinal ⇌ all-trans-retinol + NAD(+) | intracellular | 1.1.1.1, 1.1.1.105 | SAUSA300_0055 or SAUSA300_0594 or SAUSA300_2147 | -
retinol: NADP+ oxidoreductase | H(+) + retinal + NADPH ⇌ all-trans-retinol + NADP(+) | intracellular | 1.1.1.-, 1.1.1.105, 1.1.1.300 | SAUSA300_0055 or SAUSA300_0594 or SAUSA300_2147 | -

Genes: SAUSA300_0055, SAUSA300_0594, SAUSA300_2147